Alternate Carbon Metabolism in Campylobacter fetus subsp fetus RC11
Subsystem of EMBL GEMs Campylobacter fetus subsp fetus RC11, a genome-scale metabolic model of Campylobacter fetus subsp fetus RC11. It holds 33 reactions and 17 genes.
The model file names no subsystems; reactions are grouped by the subsystem or pathway that their identifiers have in BiGG, VMH, KEGG or MetaCyc, so a group may be only a fragment of its pathway.

- H+ + NADH + 2-Dehydro-D-gluconate → D-Gluconate + NAD+ in the cytosol. 2-dehydro-D-gluconate reductase (NADH), no gene assigned.
- 5-Dehydro-D-gluconate + H+ + NADPH ⇌ D-Gluconate + NADP+ in the cytosol. 5-dehydro-D-gluconate reductase (EC 1.1.1.69), no gene assigned.
- D-Ribulose 5-phosphate ⇌ D-Arabinose 5-phosphate in the cytosol. Arabinose-5-phosphate isomerase (EC 5.3.1.13), encoded by WP_075531286.1.
- Allantoate + 2 H+ + 2 H2O → CO2 + 2 Ammonium + (-)-Ureidoglycolate in the cytosol. Allantoate amidohydrolase (EC 3.5.3.9), no gene assigned.
- D-Altronate → 2-Dehydro-3-deoxy-D-gluconate + H2O in the cytosol. Altronate hydrolase (EC 4.2.1.7), encoded by WP_082255670.1.
- N-Acetyl-D-mannosamine + ATP → N-Acetyl-D-mannosamine 6-phosphate + ADP + H+ in the cytosol. N-acetyl-D-mannosamine kinase (EC 2.7.1.60), no gene assigned.
- N-Acetyl-D-mannosamine 6-phosphate ⇌ N-Acetyl-D-glucosamine 6-phosphate in the cytosol. N-acetylmannosamine 6-phosphate epimerase (EC 5.1.3.9), no gene assigned.
- Butanal + H2O + Ferredoxin (oxidized form 4:2) ⇌ Butyrate (n-C4:0) + 3 H+ + Ferredoxin (reduced form 4:2) in the cytosol. Butyraldehyde:ferredoxin oxidoreductase, no gene assigned.
- 2-Oxobutanoate + CoA + Ferredoxin (oxidized form 4:2) ⇌ CO2 + H+ + Propanoyl-CoA + Ferredoxin (reduced form 4:2) in the cytosol. Pyruvate synthase, no gene assigned.
- 3-Methyl-2-oxobutanoate + CoA + Ferredoxin (oxidized form 4:2) ⇌ CO2 + H+ + Isobutyryl-CoA + Ferredoxin (reduced form 4:2) in the cytosol. 3-methyl-2-oxobutanoate dehydrogenase (ferredoxin), no gene assigned.
- Phosphate + Propanoyl-CoA → CoA + Propanoyl phosphate in the cytosol. Phosphate acetyltransferase (EC 2.3.1.8), encoded by WP_075494689.1.
- ADP + Propanoyl phosphate ⇌ ATP + Propionate (n-C3:0) in the cytosol. Propionate kinase (EC 2.7.2.15), encoded by WP_075494630.1.
- ATP + CoA + Propionate (n-C3:0) → ADP + Phosphate + Propanoyl-CoA in the cytosol. Acetate-CoA ligase (ADP-forming) (EC 6.2.1.13), no gene assigned.
- H2O + Cyclic diguanosine monophosphate → H+ + 5-Phosphoguanylyl(3->5)guanosine in the cytosol. 3,5-cyclic-nucleotide phosphodiesterase, encoded by WP_075493081.1 or WP_075493652.1 or WP_075531302.1 or WP_082255685.1.
- 2,4-Dihydroxyhept-2-enedioate → Pyruvate + Succinic semialdehyde in the cytosol. 2,4-dihydroxyhept-2-ene-1,7-dioic acid aldolase (EC 4.1.2.52), no gene assigned.
- H2O + Sucrose 6-phosphate → D-Fructose + D-Glucose 6-phosphate in the cytosol. Beta-fructofuranosidase (EC 3.2.1.26), no gene assigned.
- ATP + D-Fructose → ADP + D-Fructose 6-phosphate + H+ in the cytosol. Hexokinase (D-fructose:ATP) (EC 2.7.1.4), no gene assigned.
- D-Mannose 6-phosphate ⇌ D-Fructose 6-phosphate in the cytosol. Mannose-6-phosphate isomerase (EC 5.3.1.8), no gene assigned.
- D-Glucose 1-phosphate ⇌ D-Glucose 6-phosphate in the cytosol. Phosphoglucomutase (EC 5.4.2.5), no gene assigned.
- Glycerol 3-phosphate + NADP+ ⇌ Dihydroxyacetone phosphate + H+ + NADPH in the cytosol. Glycerol-3-phosphate dehydrogenase (NADP) (EC 1.1.1.94), encoded by WP_075493272.1.
- ATP + D-Galactose ⇌ ADP + Alpha-D-Galactose 1-phosphate + H+ in the cytosol. Galactokinase (EC 2.7.1.6), no gene assigned.
- Alpha-D-Galactose 1-phosphate + UDPglucose ⇌ D-Glucose 1-phosphate + UDPgalactose in the cytosol. UDPglucose--hexose-1-phosphate uridylyltransferase (EC 2.7.7.12), no gene assigned.
- UDPglucose ⇌ UDPgalactose in the cytosol. UDPglucose 4-epimerase (EC 5.1.3.2), encoded by WP_075494533.1 or WP_082255640.1.
- D-Galacturonate ⇌ D-Tagaturonate in the cytosol. Glucuronate isomerase (D-galacturonate) (EC 5.3.1.12), no gene assigned.
- D-Altronate + NAD+ ⇌ H+ + NADH + D-Tagaturonate in the cytosol. Tagaturonate reductase (EC 1.1.1.58), no gene assigned.
- Myo-Inositol + NADP+ ⇌ H+ + NADPH + 2-Inosose in the cytosol. Ketoinositol reductase, encoded by WP_075494771.1.
- 2-Methylcitrate → Cis-2-Methylaconitate + H2O in the cytosol. 2-methylcitrate dehydratase (EC 4.2.1.79), no gene assigned.
- Cis-2-Methylaconitate + H2O ⇌ Methylisocitrate in the cytosol. 2-methylisocitrate dehydratase (EC 4.2.1.99), encoded by WP_075531687.1.
- ATP + CoA + Phenylacetic acid → AMP + Phenylacetyl-CoA + Diphosphate in the cytosol. Phenylacetate-CoA ligase (EC 6.2.1.30), encoded by WP_075531733.1.
- 2-Phosphoglycolate + H2O → Glycolate + Phosphate in the cytosol. Phosphoglycolate phosphatase (EC 3.1.3.18), encoded by WP_075493172.1 or WP_075494412.1.
- D-Mannose 1-phosphate ⇌ D-Mannose 6-phosphate in the cytosol. Phosphomannomutase (EC 5.4.2.8), encoded by WP_075495127.1.
- ATP + D-Ribose → ADP + H+ + Alpha-D-Ribose 5-phosphate in the cytosol. Ribokinase (EC 2.7.1.15), no gene assigned.
- 2-Hydroxy-3-oxopropanoate + H+ + NADH ⇌ (R)-Glycerate + NAD+ in the cytosol. Tartronate semialdehyde reductase (EC 1.1.1.60), no gene assigned.